Phosphatidylinositol phosphate metabolism in Homo sapiens
Subsystem of ecModel_batch (SysBioChalmers/EnzymeConstrained_humanModels), a genome-scale metabolic model of Homo sapiens. It holds 18 reactions and 13 genes.

reaction | equation | compartment | EC | gene rule | PMID
GPIMTer_UNo1: Glcn-Acylpi Mannosyltransferase, Endoplasmic Reticulum (No1) | glucosaminyl-acylphosphatidylinositol [endoplasmic reticulum] + 0.1 Dolichyl Phosphate D-Mannose, Human Uterine Homolog [endoplasmic reticulum] + 5.0875e-08 prot_Q9H3S5 [extracellular] + 5.0875e-08 prot_Q8TBF5 [extracellular] -> H+ [endoplasmic reticulum] + mgacpail heparan sulfate [endoplasmic reticulum] + 0.1 Dolichyl Phosphate [endoplasmic reticulum] | several | - | PIGM and PIGX | -
H2MTer_UNo1: H2 Mannosyltransferase, Endoplasmic Reticulum (No1) | mgacpail heparan sulfate [endoplasmic reticulum] + 0.1 Dolichyl Phosphate D-Mannose, Human Uterine Homolog [endoplasmic reticulum] + 5.0875e-08 prot_Q9NUD9 [extracellular] -> H+ [endoplasmic reticulum] + m2gacpail heparan sulfate [endoplasmic reticulum] + 0.1 Dolichyl Phosphate [endoplasmic reticulum] | several | - | PIGV | -
H3MTer_UNo1: H3 Mannosyltransferase, Endoplasmic Reticulum (No1) | m2gacpail heparan sulfate [endoplasmic reticulum] + 0.1 Dolichyl Phosphate D-Mannose, Human Uterine Homolog [endoplasmic reticulum] + 5.0875e-08 prot_Q92521 [extracellular] -> H+ [endoplasmic reticulum] + m3gacpail heparan sulfate [endoplasmic reticulum] + 0.1 Dolichyl Phosphate [endoplasmic reticulum] | several | - | PIGB | -
H5MTer_UNo1: H5 Mannosyltransferase, Endoplasmic Reticulum (No1) | emgacpail heparan sulfate [endoplasmic reticulum] + 0.1 Dolichyl Phosphate D-Mannose, Human Uterine Homolog [endoplasmic reticulum] + 5.0875e-08 prot_Q9NUD9 [extracellular] -> H+ [endoplasmic reticulum] + memgacpail heparan sulfate [endoplasmic reticulum] + 0.1 Dolichyl Phosphate [endoplasmic reticulum] | several | - | PIGV | -
BMTer_UNo1: B Mannosyltransferase, Endoplasmic Reticulum (No1) | memgacpail heparan sulfate [endoplasmic reticulum] + 0.1 Dolichyl Phosphate D-Mannose, Human Uterine Homolog [endoplasmic reticulum] + 5.0875e-08 prot_Q92521 [extracellular] -> H+ [endoplasmic reticulum] + m2emgacpail heparan sulfate [endoplasmic reticulum] + 0.1 Dolichyl Phosphate [endoplasmic reticulum] | several | - | PIGB | -
H6MTer_UNo1: H6 Mannosyltransferase, Endoplasmic Reticulum (No1) | m2emgacpail heparan sulfate [endoplasmic reticulum] + 0.1 Dolichyl Phosphate D-Mannose, Human Uterine Homolog [endoplasmic reticulum] + 5.0875e-08 prot_Q86VD9 [extracellular] -> H+ [endoplasmic reticulum] + m3emgacpail heparan sulfate [endoplasmic reticulum] + 0.1 Dolichyl Phosphate [endoplasmic reticulum] | several | - | PIGZ | -
H7MTer_UNo1: H7 Mannosyltransferase, Endoplasmic Reticulum (No1) | em2emgacpail heparan sulfate [endoplasmic reticulum] + 0.1 Dolichyl Phosphate D-Mannose, Human Uterine Homolog [endoplasmic reticulum] + 5.0875e-08 prot_Q86VD9 [extracellular] -> H+ [endoplasmic reticulum] + mem2emgacpail heparan sulfate [endoplasmic reticulum] + 0.1 Dolichyl Phosphate [endoplasmic reticulum] | several | - | PIGZ | -
RE1447MNo1: Phosphatidylinositol-3,4-Bisphosphate 4-Phosphatase (No1) | H2O [mitochondria] + phosphatidylinositol-4,5-bisphosphate [mitochondria] + 5.0413e-07 prot_Q9NWU1 [extracellular] -> Pi [mitochondria] + 1-phosphatidyl-1D-myo-inositol-5-phosphate [mitochondria] | several | - | OXSM | -
arm_RE2972M: 1-Phosphatidylinositol 4-Kinase (arm) | ATP + 1-phosphatidyl-1D-myo-inositol-5-phosphate -> pmet_RE2972M | mitochondria | - | PI4KB or PI4KA | -
RE2972MNo1: 1-Phosphatidylinositol 4-Kinase (No1) | 0.00010028 prot_Q9UBF8 [extracellular] + pmet_RE2972M [mitochondria] -> ADP [mitochondria] + H+ [mitochondria] + phosphatidylinositol-4,5-bisphosphate [mitochondria] | several | - | PI4KB | -
RE2972MNo2: 1-Phosphatidylinositol 4-Kinase (No2) | 0.00010028 prot_P42356 [extracellular] + pmet_RE2972M [mitochondria] -> ADP [mitochondria] + H+ [mitochondria] + phosphatidylinositol-4,5-bisphosphate [mitochondria] | several | - | PI4KA | -
RE1447M_REVNo1: Phosphatidylinositol-3,4-Bisphosphate 4-Phosphatase (reversible) (No1) | Pi [mitochondria] + 1-phosphatidyl-1D-myo-inositol-5-phosphate [mitochondria] + 5.0413e-07 prot_Q9NWU1 [extracellular] -> H2O [mitochondria] + phosphatidylinositol-4,5-bisphosphate [mitochondria] | several | - | OXSM | -
arm_RE1957R: 1-Phosphatidylinositol-4-Phosphate 5-Kinase (arm) | ATP + phosphatidylinositol-3,5-bisphosphate -> pmet_RE1957R | endoplasmic reticulum | - | PIP4K2A or PIP4K2C or PIP4K2B or ENSG00000277292 | -
RE1957RNo1: 1-Phosphatidylinositol-4-Phosphate 5-Kinase (No1) | 0.026455 prot_P48426 [extracellular] + pmet_RE1957R [endoplasmic reticulum] -> ADP [endoplasmic reticulum] + H+ [endoplasmic reticulum] + phosphatidylinositol-3,4,5-trisphosphate [endoplasmic reticulum] | several | - | PIP4K2A | -
RE3268RNo1: Phosphatidylinositol-3,4,5-Trisphosphate 3-Phosphatase (No1) | H2O [endoplasmic reticulum] + phosphatidylinositol-3,4,5-trisphosphate [endoplasmic reticulum] + 0.0023148 prot_Q6XPS3 [extracellular] -> phosphatidylinositol-3,5-bisphosphate [endoplasmic reticulum] + Pi [endoplasmic reticulum] | several | - | TPTE2 | -
RE3268R_REVNo1: Phosphatidylinositol-3,4,5-Trisphosphate 3-Phosphatase (reversible) (No1) | phosphatidylinositol-3,5-bisphosphate [endoplasmic reticulum] + Pi [endoplasmic reticulum] + 0.0023148 prot_Q6XPS3 [extracellular] -> H2O [endoplasmic reticulum] + phosphatidylinositol-3,4,5-trisphosphate [endoplasmic reticulum] | several | - | TPTE2 | -
RE1957RNo2: 1-Phosphatidylinositol-4-Phosphate 5-Kinase (No2) | 0.026455 prot_Q8TBX8 [extracellular] + pmet_RE1957R [endoplasmic reticulum] -> ADP [endoplasmic reticulum] + H+ [endoplasmic reticulum] + phosphatidylinositol-3,4,5-trisphosphate [endoplasmic reticulum] | several | - | PIP4K2C | -
RE1957RNo3: 1-Phosphatidylinositol-4-Phosphate 5-Kinase (No3) | 0.026455 prot_P78356 [extracellular] + pmet_RE1957R [endoplasmic reticulum] -> ADP [endoplasmic reticulum] + H+ [endoplasmic reticulum] + phosphatidylinositol-3,4,5-trisphosphate [endoplasmic reticulum] | several | - | PIP4K2B | -

Genes: PIGB, PIGM, PIGX, PIGV, PIGZ, OXSM, PIP4K2A, PIP4K2C, PIP4K2B, ENSG00000277292, PI4KB, PI4KA, TPTE2